One subsystem of Lactobacillus collinoides strain 237 (Tjmoutinho/Lactobacillus), a genome-scale metabolic model of Secundilactobacillus collinoides: 13 reactions and 5 genes.
The model file names no subsystems; reactions are grouped by the subsystem or pathway that their identifiers have in BiGG, VMH, KEGG or MetaCyc, so a group may be only a fragment of its pathway.

reaction | equation | compartment | EC | gene rule | PMID
(S)-3-Hydroxyhexadecanoyl-CoA:NAD+ oxidoreductase | NAD + (S)-3-Hydroxyhexadecanoyl-CoA ⇌ NADH + H+ + 3-Oxopalmitoyl-CoA | cytosol | 1.1.1.211, 1.1.1.35 | (33960_._6_._peg_._1579 or 33960_._6_._peg_._1618 or 33960_._6_._peg_._1835 or 33960_._6_._peg_._2378) or (33960_._6_._peg_._1579 or 33960_._6_._peg_._1618 or 33960_._6_._peg_._1835 or 33960_._6_._peg_._2378) | -
myristoyl-CoA:acetylCoA C-myristoyltransferase | Acetyl-CoA + Myristoyl-CoA ⇌ CoA + 3-Oxopalmitoyl-CoA | cytosol | 2.3.1.155, 2.3.1.16 | 33960_._6_._peg_._1062 | -
Hexanoyl-CoA:acetyl-CoA C-acyltransferase | Acetyl-CoA + Hexanoyl-CoA ⇌ CoA + 3-Oxooctanoyl-CoA | cytosol | 2.3.1.16 | 33960_._6_._peg_._1062 | -
(S)-Hydroxyoctanoyl-CoA:NAD+ oxidoreductase | NAD + (S)-Hydroxyoctanoyl-CoA ⇌ NADH + H+ + 3-Oxooctanoyl-CoA | cytosol | 1.1.1.211, 1.1.1.35 | (33960_._6_._peg_._1579 or 33960_._6_._peg_._1618 or 33960_._6_._peg_._1835 or 33960_._6_._peg_._2378) or (33960_._6_._peg_._1579 or 33960_._6_._peg_._1618 or 33960_._6_._peg_._1835 or 33960_._6_._peg_._2378) | -
(S)-3-Hydroxytetradecanoyl-CoA:NAD+ oxidoreductase | NAD + (S)-3-Hydroxytetradecanoyl-CoA ⇌ NADH + H+ + 3-Oxotetradecanoyl-CoA | cytosol | 1.1.1.211, 1.1.1.35 | (33960_._6_._peg_._1579 or 33960_._6_._peg_._1618 or 33960_._6_._peg_._1835 or 33960_._6_._peg_._2378) or (33960_._6_._peg_._1579 or 33960_._6_._peg_._1618 or 33960_._6_._peg_._1835 or 33960_._6_._peg_._2378) | -
Lauroyl-CoA:acetyl-CoA C-acyltransferase | Acetyl-CoA + Lauroyl-CoA ⇌ CoA + 3-Oxotetradecanoyl-CoA | cytosol | 2.3.1.16 | 33960_._6_._peg_._1062 | -
(S)-Hydroxydecanoyl-CoA:NAD+ oxidoreductase | NAD + (S)-Hydroxydecanoyl-CoA ⇌ NADH + H+ + 3-Oxodecanoyl-CoA | cytosol | 1.1.1.211, 1.1.1.35 | (33960_._6_._peg_._1579 or 33960_._6_._peg_._1618 or 33960_._6_._peg_._1835 or 33960_._6_._peg_._2378) or (33960_._6_._peg_._1579 or 33960_._6_._peg_._1618 or 33960_._6_._peg_._1835 or 33960_._6_._peg_._2378) | -
Octanoyl-CoA:acetyl-CoA C-acyltransferase | Acetyl-CoA + Octanoyl-CoA ⇌ CoA + 3-Oxodecanoyl-CoA | cytosol | 2.3.1.16 | 33960_._6_._peg_._1062 | -
Decanoyl-CoA:acetyl-CoA C-acyltransferase | Acetyl-CoA + Decanoyl-CoA ⇌ CoA + 3-Oxododecanoyl-CoA | cytosol | 2.3.1.16 | 33960_._6_._peg_._1062 | -
(S)-3-Hydroxydodecanoyl-CoA:NAD+ oxidoreductase | NAD + (S)-3-Hydroxydodecanoyl-CoA ⇌ NADH + H+ + 3-Oxododecanoyl-CoA | cytosol | 1.1.1.211, 1.1.1.35 | (33960_._6_._peg_._1579 or 33960_._6_._peg_._1618 or 33960_._6_._peg_._1835 or 33960_._6_._peg_._2378) or (33960_._6_._peg_._1579 or 33960_._6_._peg_._1618 or 33960_._6_._peg_._1835 or 33960_._6_._peg_._2378) | -
(3S)-3-Hydroxyacyl-CoA:NAD+ oxidoreductase | NAD + (S)-3-Hydroxyacyl-CoA ⇌ NADH + H+ + 3-Oxoacyl-CoA | cytosol | 1.1.1.-, 1.1.1.211, 1.1.1.35 | 33960_._6_._peg_._1579 or 33960_._6_._peg_._1618 or 33960_._6_._peg_._1835 or 33960_._6_._peg_._2378 | -
(S)-Hydroxyhexanoyl-CoA:NAD+ oxidoreductase | NAD + (S)-Hydroxyhexanoyl-CoA ⇌ NADH + H+ + 3-Oxohexanoyl-CoA | cytosol | 1.1.1.211, 1.1.1.35 | (33960_._6_._peg_._1579 or 33960_._6_._peg_._1618 or 33960_._6_._peg_._1835 or 33960_._6_._peg_._2378) or (33960_._6_._peg_._1579 or 33960_._6_._peg_._1618 or 33960_._6_._peg_._1835 or 33960_._6_._peg_._2378) | -
butanoyl-CoA:acetyl-CoA C-butanoyltransferase | Acetyl-CoA + Butyryl-CoA ⇌ CoA + 3-Oxohexanoyl-CoA | cytosol | 2.3.1.16, 2.3.1.9 | 33960_._6_._peg_._1062 or 33960_._6_._peg_._1062 | -

Genes: 33960_._6_._peg_._1579, 33960_._6_._peg_._1618, 33960_._6_._peg_._1835, 33960_._6_._peg_._2378, 33960_._6_._peg_._1062

Subsystem: Fatty acid elongation